One subsystem of P3_G8 (Mvgnu/glyclact), a genome-scale metabolic model of an organism or community that the file does not name: 24 reactions and 47 genes.
The model file names no subsystems; reactions are grouped by the subsystem or pathway that their identifiers have in BiGG, VMH, KEGG or MetaCyc, so a group may be only a fragment of its pathway.

reaction | equation | compartment | EC | gene rule | PMID
Alcohol dehydrogenase (ethanol, NADP) | Ethanol + Nicotinamide adenine dinucleotide phosphate <=> Acetaldehyde + H+ + Nicotinamide adenine dinucleotide phosphate - reduced | cytosol | 1.1.1.1, 1.1.1.184, 1.1.1.2, 1.1.1.21, 1.1.1.71 | MAJGOJGM_00485 or MAJGOJGM_03538 or MAJGOJGM_07076 | -
Enolase | D-Glycerate 2-phosphate <=> H2O + Phosphoenolpyruvate | cytosol | 4.2.1.11 | MAJGOJGM_02491 | -
Pyruvate kinase | ADP + H+ + Phosphoenolpyruvate => ATP + Pyruvate | cytosol | 2.7.1.40 | MAJGOJGM_03682 | -
L-lactate dehydrogenase | L-Lactate + Nicotinamide adenine dinucleotide <=> H+ + Nicotinamide adenine dinucleotide - reduced + Pyruvate | cytosol | 1.1.1.27 | MAJGOJGM_03425 or MAJGOJGM_04327 or MAJGOJGM_06789 | -
Pyruvate dehydrogenase | Coenzyme A + Nicotinamide adenine dinucleotide + Pyruvate => Acetyl-CoA + CO2 + Nicotinamide adenine dinucleotide - reduced | cytosol | 1.2.1.51, 1.2.4.1, 1.8.1.4, 2.3.1.12 | MAJGOJGM_01644 or MAJGOJGM_05775 or MAJGOJGM_05907 or MAJGOJGM_06999 or (MAJGOJGM_01249 and MAJGOJGM_01305) or (MAJGOJGM_03767 and MAJGOJGM_05907) or (MAJGOJGM_01249 and MAJGOJGM_01305 and MAJGOJGM_03985) | -
Phosphoenolpyruvate synthase | ATP + H2O + Pyruvate => AMP + 2 H+ + Phosphoenolpyruvate + Phosphate | cytosol | 2.7.9.2 | MAJGOJGM_06619 | -
Glucose-1-phosphatase | D-Glucose 1-phosphate + H2O => D-Glucose + Phosphate | cytosol | 3.1.3.10 | MAJGOJGM_01061 or MAJGOJGM_02777 or MAJGOJGM_04339 | -
GalMr_2 | Alpha D-glucose <=> D-Glucose | cytosol | - | - | -
Hexokinase (D-glucose:ATP) | ATP + D-Glucose => ADP + D-Glucose 6-phosphate + H+ | cytosol | 2.7.1.1, 2.7.1.2 | MAJGOJGM_00567 or MAJGOJGM_00727 or MAJGOJGM_01212 or MAJGOJGM_04186 | -
Glucose-6-phosphate phosphatase | D-Glucose 6-phosphate + H2O => D-Glucose + Phosphate | cytosol | 3.1.3.58, 3.1.3.9 | MAJGOJGM_01402 or MAJGOJGM_04186 or MAJGOJGM_04339 | -
Glucose-6-phosphate isomerase | D-Glucose 6-phosphate <=> D-Fructose 6-phosphate | cytosol | 5.3.1.9 | MAJGOJGM_05897 | -
Phosphofructokinase | ATP + D-Fructose 6-phosphate => ADP + D-Fructose 1,6-bisphosphate + H+ | cytosol | 2.7.1.11 | MAJGOJGM_02791 or MAJGOJGM_05051 | -
Fructose-bisphosphate aldolase | D-Fructose 1,6-bisphosphate <=> Dihydroxyacetone phosphate + Glyceraldehyde 3-phosphate | cytosol | 4.1.2.13 | MAJGOJGM_03345 | -
Triose-phosphate isomerase | Dihydroxyacetone phosphate <=> Glyceraldehyde 3-phosphate | cytosol | 5.3.1.1 | MAJGOJGM_04004 | -
Glyceraldehyde-3-phosphate dehydrogenase | Glyceraldehyde 3-phosphate + Nicotinamide adenine dinucleotide + Phosphate <=> 3-Phospho-D-glyceroyl phosphate + H+ + Nicotinamide adenine dinucleotide - reduced | cytosol | 1.2.1.12, 1.2.1.59 | MAJGOJGM_04006 | -
Glyceraldehyde-3-phosphate dehydrogenase (NAD(P)+) (phosphorylating) | 3-Phospho-D-glyceroyl phosphate + H+ + Nicotinamide adenine dinucleotide phosphate - reduced => Glyceraldehyde 3-phosphate + Nicotinamide adenine dinucleotide phosphate + Phosphate | cytosol | 1.2.1.13, 1.2.1.59 | MAJGOJGM_07014 | -
Phosphoglycerate kinase | 3-Phospho-D-glycerate + ATP <=> 3-Phospho-D-glyceroyl phosphate + ADP | cytosol | 2.7.2.3 | MAJGOJGM_04005 | -
Fructose-bisphosphatase | D-Fructose 1,6-bisphosphate + H2O => D-Fructose 6-phosphate + Phosphate | cytosol | 3.1.3.11 | MAJGOJGM_02777 or MAJGOJGM_03402 or MAJGOJGM_05245 or MAJGOJGM_06700 | -
Glucose-6-phosphateisomerase,glycosome | Alpha-D-glucose 6 phosphate <=> D-Fructose 6-phosphate | cytosol | - | - | -
Glucose-1-phosphatase | D-Glucose 1-phosphate + H2O => D-Glucose + Phosphate | periplasm | 3.1.3.10 | MAJGOJGM_01883 | -
Glycine-cleavage complex | Dihydrolipolprotein H2S2X + Nicotinamide adenine dinucleotide => H+ + Lipoylprotein S2X + Nicotinamide adenine dinucleotide - reduced | cytosol | 1.8.1.4 | MAJGOJGM_01799 | -
Glucose-1-phosphate adenylyltransferase | ATP + D-Glucose 1-phosphate + H+ => ADPglucose + Diphosphate | cytosol | 2.7.7.27 | MAJGOJGM_03140 | -
Phosphoenolpyruvate carboxykinase (GTP) | GTP + Oxaloacetate => CO2 + GDP + Phosphoenolpyruvate | cytosol | 4.1.1.32 | MAJGOJGM_00583 | -
Phosphoglycerate mutase | D-Glycerate 2-phosphate <=> 3-Phospho-D-glycerate | cytosol | 5.4.2.1, 5.4.2.11, 5.4.2.12 | MAJGOJGM_01686 or MAJGOJGM_03581 or MAJGOJGM_04262 or MAJGOJGM_05626 or MAJGOJGM_05783 or MAJGOJGM_06910 or MAJGOJGM_07045 | -

Genes: MAJGOJGM_00485, MAJGOJGM_03538, MAJGOJGM_07076, MAJGOJGM_02491, MAJGOJGM_03345, MAJGOJGM_02777, MAJGOJGM_03402, MAJGOJGM_05245, MAJGOJGM_06700, MAJGOJGM_01061, MAJGOJGM_04339, MAJGOJGM_01883, MAJGOJGM_01402, MAJGOJGM_04186, MAJGOJGM_04006, MAJGOJGM_07014, MAJGOJGM_01799, MAJGOJGM_03140, MAJGOJGM_00567, MAJGOJGM_00727, MAJGOJGM_01212, MAJGOJGM_03425, MAJGOJGM_04327, MAJGOJGM_06789, MAJGOJGM_01644, MAJGOJGM_05775, MAJGOJGM_05907, MAJGOJGM_06999, MAJGOJGM_01249, MAJGOJGM_01305, MAJGOJGM_03767, MAJGOJGM_03985, MAJGOJGM_00583, MAJGOJGM_02791, MAJGOJGM_05051, MAJGOJGM_05897, MAJGOJGM_04005, MAJGOJGM_01686, MAJGOJGM_03581, MAJGOJGM_04262, MAJGOJGM_05626, MAJGOJGM_05783, MAJGOJGM_06910, MAJGOJGM_07045, MAJGOJGM_06619, MAJGOJGM_03682, MAJGOJGM_04004

Subsystem: Glycolysis / Gluconeogenesis